Glutathione metabolism in Enterococcus faecium Aus0004
Subsystem of 1155766.14 (emmamglass/PATHGENN), a genome-scale metabolic model of Enterococcus faecium Aus0004. It holds 5 reactions and 6 genes.
The model file names no subsystems; reactions are grouped by the subsystem or pathway that their identifiers have in BiGG, VMH, KEGG or MetaCyc, so a group may be only a fragment of its pathway.
The model names genes by KEGG entries, such as tav:G4V39_07670. These are probably homologs, not this organism's own genes.

1. Cytosol Aminopeptidase (rxn31689_c), EC 3.4.11.1, 3.4.11.2, 3.4.11.23
   R-S-Cysteinylglycine + H2O ⇌ R-S-Alanine + Glycine  (cytosol)
   Genes: tav:G4V39_07670

2. L-cysteinylglycine dipeptidase (rxn32991_c), EC 3.4.11.1, 3.4.11.2, 3.4.11.23
   Cys-Gly + H2O ⇌ Glycine + L-Cysteine  (cytosol)
   Genes: tav:G4V39_07670

3. Gamma-Glutamylcysteine Synthetase (rxn27893_c), EC 6.3.2.2
   ATP + L-Glutamate + L-Cysteine → gamma-Glutamylcysteine + ADP + Phosphate + H+  (cytosol)
   Genes: efc:EFAU004_00143

4. Glutathione Reductase (Nadph) (rxn32133_c), EC 1.6.4.2, 1.8.1.7
   Oxidized glutathione + NADPH + H+ ⇌ NADP + 2 GSH  (cytosol)
   Genes: llm:llmg_2331 or efc:EFAU004_02846 or efc:EFAU004_01155

5. GLUTATHIONE PEROXIDASE 6 (rxn33349_c), EC 1.11.1.9
   H2O2 + 2 GSH → 2 H2O + Oxidized glutathione  (cytosol)
   Genes: efc:EFAU004_00461

Genes: llm:llmg_2331, efc:EFAU004_02846, efc:EFAU004_01155, tav:G4V39_07670, efc:EFAU004_00461, efc:EFAU004_00143